Selenocompound metabolism in Aequorivita sublithincola (strain DSM 14238 / LMG 21431 / ACAM 643 / 9-3)
Subsystem of Path2Models BMID000000142347, a genome-scale metabolic model of Aequorivita sublithincola (strain DSM 14238 / LMG 21431 / ACAM 643 / 9-3). It holds 9 reactions and 11 genes.
The model assigns no subsystems; reactions are grouped by the KEGG pathway of their KEGG reaction, so a group may be only a fragment of its pathway. Arrows are two-way because the pipeline did not curate directions.

reaction | equation | compartment | EC | gene rule | PMID
MNXR15372_i: Hydrogen selenide:NADP+ oxidoreductase | 2 H(+) + 3 H2O + 3 NADP(+) + hydrogen selenide <=> 5 H(+) + selenous acid + 3 NADPH | intracellular | 1.8.1.2, 1.8.1.9 | Aeqsu_0542 or Aeqsu_1583 or Aeqsu_2154 | -
MNXR57189_i: L-selenocysteine selenide-lyase (L-alanine-forming) | H(+) + L-alanine zwitterion + an oxidized electron acceptor + hydrogen selenide <=> AH2 + L-selenocysteine zwitterion | intracellular | 4.4.1.16 | Aeqsu_1512 | -
MNXR55908_i: ATP:selenate adenylyltransferase | 2 H(+) + selenic acid + ATP <=> 2 H(+) + diphosphate(3-) + adenosine 5'-phosphoselenate | intracellular | 2.7.7.4 | Aeqsu_2936 | -
MNXR59708_i: Selenomethionine:tRNAMet ligase (AMP-forming) | diphosphate(3-) + AMP + Sem-tRNA(Met) <=> L-selenomethionine + ATP + tRNA(Met) | intracellular | 6.1.1.10 | Aeqsu_1147 | -
MNXR59707_i: Selenomethionine methanethiol-lyase (deaminating) | NH4(+) + 2-oxobutanoate + methylselenol <=> L-selenomethionine + H2O | intracellular | 4.4.1.1, 4.4.1.11 | Aeqsu_3055 | -
MNXR61122_i: 5-methyltetrahydropteroyltri-L-glutamate:L-selenohomocysteine Se-methyltransferase | 5 H(+) + L-selenomethionine + tetrahydropteroyltri-L-glutamate(4-) <=> 5 H(+) + selenohomocysteine + 5-methyltetrahydropteroyltri-L-glutamate(4-) | intracellular | 2.1.1.13, 2.1.1.14 | Aeqsu_1838 or Aeqsu_1840 | -
MNXR15847_i: Selenocystathionine L-homocysteine-lyase (deaminating) | 2 H(+) + NH4(+) + pyruvate + selenohomocysteine <=> 2 H(+) + L-selenocystathionine + H2O | intracellular | 4.4.1.8 | Aeqsu_0253 or Aeqsu_1556 | -
MNXR61123_i: Se-methyl-L-selenocysteine methaneselenol-lyase (deaminating; pyruvate-forming) | H2O + Se-methyl-L-selenocysteine zwitterion <=> NH4(+) + pyruvate + methylselenol | intracellular | 4.4.1.16 | Aeqsu_1512 | -
MNXR61128_i: methaneselenol:NADP+ oxidoreductase | 2 H2O + 2 NADP(+) + methylselenol <=> 2 H(+) + Methylselenic acid + 2 NADPH | intracellular | 1.8.1.9 | Aeqsu_0542 or Aeqsu_1583 or Aeqsu_2154 | -

Genes: Aeqsu_0542, Aeqsu_1583, Aeqsu_2154, Aeqsu_3055, Aeqsu_1147, Aeqsu_1512, Aeqsu_2936, Aeqsu_0253, Aeqsu_1556, Aeqsu_1838, Aeqsu_1840